KBase model GCF_002211765.1: Exchange and demand reactions
Organism: Idiomarina piscisalsi
32 reactions.

Boundary reactions, extracellular space, leaves the system: CO2; L-Arginine; Glycine; (R)-3-Hydroxybutanoate; Ornithine; L-Lysine; Hg2+; HYXN; Choline; Cd2+; L-Glutamate; PPi; Pb.
Boundary reactions, extracellular space, both ways: Co2+; Mg; Zn2+; Mn2+; Cl-; fe3; D-Glucose; NH3; Na+; Phosphate; Ca2+; K+; O2; H+; H2O; Cu2+; Sulfate.
Boundary reactions, cytosol, leaves the system: S-Adenosyl-4-methylthio-2-oxobutanoate; Biomass.